Results_151006_Aerobic_0.25_iMM904_NADcorrected_1127_FTHFLm_Rintala_Aerobic (tlawrence3/Tasmanian-Devil): Pyruvate metabolism
Organism: Saccharomyces cerevisiae S288C
9 reactions and 14 genes.
The model file names no subsystems; reactions are grouped by the subsystem or pathway that their identifiers have in BiGG, VMH, KEGG or MetaCyc, so a group may be only a fragment of its pathway.

- Acetate + ATP + Coenzyme_A => Acetyl_CoA + AMP + Diphosphate in the cytosol. Acetyl-CoA synthetase (EC 6.2.1.1), encoded by ACS2.
- Acetaldehyde + H + Nicotinamide adenine dinucleotide reduced => Ethanol + NAD+ in the mitochondrion. Alcohol dehydrogenase  reverse rxn  acetaldehyde   ethanol   mitochondrial (EC 1.1.1.1, 1.1.1.71), encoded by ADH3.
- Dihydrolipoamide + NAD+ <=> H + Lipoamide + Nicotinamide adenine dinucleotide reduced in the mitochondrion. Glycine cleavage complex  lipoamide   mitochondrial (EC 1.8.1, 1.8.1.4), encoded by GCV1 and GCV2 and GCV3 and LPD1.
- Acetyl_CoA + 2_Oxoglutarate + H2O => Coenzyme_A + H + 2 Hydroxybutane 1 2 4 tricarboxylate in the mitochondrion. Homocitrate synthase, no gene assigned.
- L_Malate + NADP+ => CO2 + Nicotinamide adenine dinucleotide phosphate reduced + Pyruvate in the mitochondrion. Malic enzyme  NADP   mitochondrial (EC 1.1.1.40), encoded by MAE1.
- H + Pyruvate => Acetaldehyde + CO2 in the cytosol. Pyruvate decarboxylase (EC 4.1.1.1), encoded by PDC6 or PDC5 or PDC1.
- Acetaldehyde + H + Nicotinamide adenine dinucleotide reduced => Ethanol + NAD+ in the cytosol. Alcohol dehydrogenase  reverse rxn  acetaldehyde   ethanol (EC 1.1.1.1, 1.1.1.71), encoded by ADH1 or ADH4 or ADH5.
- Ethanol + NAD+ <=> Acetaldehyde + H + Nicotinamide adenine dinucleotide reduced in the cytosol. Alcohol dehydrogenase (ethanol) (EC 1.1.1.1, 1.1.1.71), encoded by SFA1.
- Acetaldehyde + H + Pyruvate => R Acetoin + CO2 in the cytosol. Pyruvate decarboxylase  acetoin forming, encoded by PDC1 or PDC6 or PDC5.

Genes: ACS2, ADH1, ADH4, ADH5, ADH3, SFA1, GCV1, GCV2, GCV3, LPD1, MAE1, PDC6, PDC5, PDC1